One subsystem of Path2Models BMID000000142103, a genome-scale metabolic model of Pasteurella multocida subsp. multocida str. 3480: 3 reactions and 2 genes.
The model assigns no subsystems; reactions are grouped by the KEGG pathway of their KEGG reaction, so a group may be only a fragment of its pathway. Arrows are two-way because the pipeline did not curate directions.

- 3-methyl-2-oxobutanoate + L-glutamate ⇌ L-valine zwitterion + 2-oxoglutarate in the intracellular. L-Valine:2-oxoglutarate aminotransferase (EC 2.6.1.42, 2.6.1.6), encoded by NT08PM_0734 or NT08PM_1341.
- 2-oxoglutarate + L-isoleucine zwitterion ⇌ (S)-3-methyl-2-oxovalerate + L-glutamate in the intracellular. L-Isoleucine:2-oxoglutarate aminotransferase (EC 2.6.1.42, 2.6.1.67), encoded by NT08PM_0734.
- 4-methyl-2-oxopentanoate + L-glutamate ⇌ L-leucine zwitterion + 2-oxoglutarate in the intracellular. L-Leucine:2-oxoglutarate aminotransferase (EC 2.6.1.42, 2.6.1.6, 2.6.1.67), encoded by NT08PM_0734.

Genes: NT08PM_0734, NT08PM_1341

Subsystem: Glucosinolate biosynthesis